A KEGG organism pathway
Organism: Thermoproteus uzoniensis (Prokaryotes > Archaea > Thermoproteota > Thermoproteus)
Projected from a reference pathway through KEGG orthologs, so not all of it need apply to this organism.

Reaction sequence 1
1) Acetyl-CoA <=> Pyruvate. 2 Reduced ferredoxin + Acetyl-CoA + CO2 + 2 H+ <=> 2 Oxidized ferredoxin + Pyruvate + CoA (R01196, EC 1.2.7.1, 1.2.7.11). Catalysed by pyruvate ferredoxin oxidoreductase alpha subunit: TUZN_0993, TUZN_1450, TUZN_1721; pyruvate ferredoxin oxidoreductase beta subunit: TUZN_0992, TUZN_1451, TUZN_1720; pyruvate ferredoxin oxidoreductase delta subunit: TUZN_1449, TUZN_1722; pyruvate ferredoxin oxidoreductase gamma subunit: TUZN_1448, TUZN_1723; 2-oxoglutarate/2-oxoacid ferredoxin oxidoreductase subunit alpha: TUZN_0083, TUZN_1748; 2-oxoglutarate/2-oxoacid ferredoxin oxidoreductase subunit beta: TUZN_0084, TUZN_1749.
2) Pyruvate => Phosphoenolpyruvate. ATP + Pyruvate + H2O <=> AMP + Phosphoenolpyruvate + Orthophosphate (R00199, EC 2.7.9.2). Catalysed by pyruvate, water dikinase: TUZN_0526.
3) Phosphoenolpyruvate => Oxaloacetate. Orthophosphate + Oxaloacetate <=> H2O + Phosphoenolpyruvate + CO2 (R00345, EC 4.1.1.31). Catalysed by phosphoenolpyruvate carboxylase: TUZN_0944, TUZN_1658.
4) Oxaloacetate <=> (S)-Malate. (S)-Malate + NAD+ <=> Oxaloacetate + NADH + H+ (R00342, EC 1.1.1.37). Catalysed by malate dehydrogenase: TUZN_2130.
5) (S)-Malate <=> Fumarate. (S)-Malate <=> Fumarate + H2O (R01082, EC 4.2.1.2). Catalysed by fumarate hydratase subunit alpha: TUZN_1738; fumarate hydratase subunit beta: TUZN_1739; fumarate hydratase, class II: TUZN_1016.
6) Fumarate <=> Succinate. Quinone + Succinate <=> Hydroquinone + Fumarate (R02164, EC 1.3.5.1). Catalysed by succinate dehydrogenase flavoprotein subunit: TUZN_0605, TUZN_0947; succinate dehydrogenase iron-sulfur subunit: TUZN_0606, TUZN_0946; succinate dehydrogenase cytochrome b subunit: TUZN_0607; succinate dehydrogenase subunit D: TUZN_0608.
7) Succinate <=> Succinyl-CoA. ATP + Succinate + CoA <=> ADP + Orthophosphate + Succinyl-CoA (R00405, EC 6.2.1.5). Catalysed by succinyl-CoA synthetase alpha subunit: TUZN_0536; succinyl-CoA synthetase beta subunit: TUZN_0535.
8) Succinyl-CoA => Succinate semialdehyde. Succinyl-CoA + NADPH + H+ <=> Succinate semialdehyde + NADP+ + CoA (R09280, EC 1.2.1.76). Catalysed by succinyl-CoA reductase: TUZN_0139, TUZN_0951.
9) Succinate semialdehyde <=> 4-Hydroxybutanoic acid. 4-Hydroxybutanoic acid + NADP+ <=> Succinate semialdehyde + H+ + NADPH (R09281, EC 1.1.1.-). Catalysed by succinate semialdehyde reductase (NADPH): TUZN_0945.
10) 4-Hydroxybutanoic acid => 4-Hydroxybutyryl-CoA. 4-Hydroxybutanoic acid + ATP + CoA <=> 4-Hydroxybutyryl-CoA + AMP + Diphosphate (R09279, EC 6.2.1.40). Catalysed by 4-hydroxybutyrate---CoA ligase (AMP-forming): TUZN_0914.
11) 4-Hydroxybutyryl-CoA <=> Crotonoyl-CoA. 4-Hydroxybutyryl-CoA <=> Crotonoyl-CoA + H2O (R10782, EC 4.2.1.120). Catalysed by 4-hydroxybutyryl-CoA dehydratase / vinylacetyl-CoA-Delta-isomerase: TUZN_0949.
12) Crotonoyl-CoA <=> (S)-3-Hydroxybutanoyl-CoA. (S)-3-Hydroxybutanoyl-CoA <=> Crotonoyl-CoA + H2O (R03026, EC 4.2.1.150, 4.2.1.17). Catalysed by short-chain-enoyl-CoA hydratase: TUZN_2081; enoyl-CoA hydratase / 3-hydroxyacyl-CoA dehydrogenase: TUZN_0690.
13) (S)-3-Hydroxybutanoyl-CoA <=> Acetoacetyl-CoA. (S)-3-Hydroxybutanoyl-CoA + NAD+ <=> Acetoacetyl-CoA + NADH + H+ (R01975, EC 1.1.1.35). Catalysed by enoyl-CoA hydratase / 3-hydroxyacyl-CoA dehydrogenase: TUZN_0690.
14) Acetoacetyl-CoA <=> Acetyl-CoA. 2 Acetyl-CoA <=> CoA + Acetoacetyl-CoA (R00238, EC 2.3.1.9). Catalysed by acetyl-CoA C-acetyltransferase: TUZN_0209, TUZN_0210, TUZN_0403, TUZN_0696, TUZN_0941, TUZN_1175.

Reaction sequence 2
1) alpha-D-Glucose => alpha-D-Glucose 6-phosphate. ATP + alpha-D-Glucose <=> ADP + alpha-D-Glucose 6-phosphate (R01786, EC 2.7.1.2). Catalysed by glucokinase: TUZN_1879.
2) alpha-D-Glucose 6-phosphate <=> D-Fructose 6-phosphate (R13199, EC 5.3.1.9). Catalysed by glucose/mannose-6-phosphate isomerase: TUZN_0650.
3) D-Fructose 6-phosphate => D-Fructose 1,6-bisphosphate. ATP + D-Fructose 6-phosphate <=> ADP + D-Fructose 1,6-bisphosphate (R00756, EC 2.7.1.11). Catalysed by ATP-dependent phosphofructokinase / diphosphate-dependent phosphofructokinase: TUZN_0389.
4) D-Fructose 1,6-bisphosphate <=> Glycerone phosphate + D-Glyceraldehyde 3-phosphate (R01068, EC 4.1.2.13). Catalysed by fructose 1,6-bisphosphate aldolase/phosphatase: TUZN_1742; fructose-bisphosphate aldolase, class I: TUZN_0390.
5) Glycerone phosphate <=> D-Glyceraldehyde 3-phosphate. D-Glyceraldehyde 3-phosphate <=> Glycerone phosphate (R01015, EC 5.3.1.1). Catalysed by triosephosphate isomerase (TIM): TUZN_1116.
6) D-Glyceraldehyde 3-phosphate <=> 3-Phospho-D-glyceroyl phosphate. D-Glyceraldehyde 3-phosphate + Orthophosphate + NAD+ <=> 3-Phospho-D-glyceroyl phosphate + NADH + H+ (R01061, EC 1.2.1.59). Catalysed by glyceraldehyde-3-phosphate dehydrogenase (NAD(P)+) (phosphorylating): TUZN_2003. Alternatively: D-Glyceraldehyde 3-phosphate + Orthophosphate + NADP+ <=> 3-Phospho-D-glyceroyl phosphate + NADPH + H+ (R01063, EC 1.2.1.59). Catalysed by glyceraldehyde-3-phosphate dehydrogenase (NAD(P)+) (phosphorylating): TUZN_2003.
7) 3-Phospho-D-glyceroyl phosphate <=> 3-Phospho-D-glycerate. ATP + 3-Phospho-D-glycerate <=> ADP + 3-Phospho-D-glyceroyl phosphate (R01512, EC 2.7.2.3). Catalysed by phosphoglycerate kinase: TUZN_2002.
- Alternative to steps 6-7: D-Glyceraldehyde 3-phosphate => 3-Phospho-D-glycerate. D-Glyceraldehyde 3-phosphate + H2O + 2 Oxidized ferredoxin <=> 3-Phospho-D-glycerate + 2 H+ + 2 Reduced ferredoxin (R07159, EC 1.2.7.6). Catalysed by glyceraldehyde-3-phosphate dehydrogenase (ferredoxin): TUZN_1446.
8) 3-Phospho-D-glycerate <=> 2-Phospho-D-glycerate. 2-Phospho-D-glycerate <=> 3-Phospho-D-glycerate (R01518, EC 5.4.2.12). Catalysed by 2,3-bisphosphoglycerate-independent phosphoglycerate mutase: TUZN_1419.
9) 2-Phospho-D-glycerate <=> Phosphoenolpyruvate. 2-Phospho-D-glycerate <=> Phosphoenolpyruvate + H2O (R00658, EC 4.2.1.11). Catalysed by enolase 1/2/3: TUZN_1605.
10) Phosphoenolpyruvate => Pyruvate. ATP + Pyruvate <=> ADP + Phosphoenolpyruvate (R00200, EC 2.7.1.40). Catalysed by pyruvate kinase: TUZN_1601.

Reaction sequence 3 (genes listed for only part of it)
1) Acetyl-CoA + Oxaloacetate <=> Citrate. Citrate + CoA <=> Acetyl-CoA + H2O + Oxaloacetate (R00351, EC 2.3.3.1). Catalysed by citrate synthase: TUZN_0739, TUZN_2023.
2) Citrate => Isocitrate. Citrate <=> cis-Aconitate + H2O (R01325, EC 4.2.1.3). Catalysed by aconitate hydratase: TUZN_0781. Then: Isocitrate <=> cis-Aconitate + H2O (R01900, EC 4.2.1.3). Catalysed by aconitate hydratase: TUZN_0781. Alternatively: Citrate <=> Isocitrate (R01324, EC 4.2.1.3). Catalysed by aconitate hydratase: TUZN_0781.
3) Isocitrate => 2-Oxoglutarate. Isocitrate + NADP+ <=> Oxalosuccinate + NADPH + H+ (R01899, EC 1.1.1.42). Catalysed by isocitrate dehydrogenase: TUZN_2041. Then: Oxalosuccinate <=> 2-Oxoglutarate + CO2 (R00268, EC 1.1.1.42). Catalysed by isocitrate dehydrogenase: TUZN_2041. Alternatively: Isocitrate + NADP+ <=> 2-Oxoglutarate + CO2 + NADPH + H+ (R00267, EC 1.1.1.42). Catalysed by isocitrate dehydrogenase: TUZN_2041.
4) 2-Oxoglutarate + Enzyme N6-(lipoyl)lysine => [Dihydrolipoyllysine-residue succinyltransferase] S-succinyldihydrolipoyllysine. Reaction R00621 then R03316 or R01700. No gene is listed for this step.
5) [Dihydrolipoyllysine-residue succinyltransferase] S-succinyldihydrolipoyllysine => Succinyl-CoA + Enzyme N6-(dihydrolipoyl)lysine. Reaction R02570. No gene is listed for this step.
6) Enzyme N6-(dihydrolipoyl)lysine => Enzyme N6-(lipoyl)lysine. Enzyme N6-(dihydrolipoyl)lysine + NAD+ <=> Enzyme N6-(lipoyl)lysine + NADH + H+ (R07618, EC 1.8.1.4). Catalysed by dihydrolipoyl dehydrogenase: TUZN_0270, TUZN_1030.
- Alternative to steps 4-5: 2-Oxoglutarate <=> Succinyl-CoA. 2 Reduced ferredoxin + Succinyl-CoA + CO2 + 2 H+ <=> 2 Oxidized ferredoxin + 2-Oxoglutarate + CoA (R01197, EC 1.2.7.11, 1.2.7.3). Catalysed by 2-oxoglutarate/2-oxoacid ferredoxin oxidoreductase subunit alpha: TUZN_0083, TUZN_1748; 2-oxoglutarate/2-oxoacid ferredoxin oxidoreductase subunit beta: TUZN_0084, TUZN_1749.
7) Succinyl-CoA <=> Succinate. Reaction R00405 (TUZN_0536, TUZN_0535), as in step 7 of reaction sequence 1.
8) Succinate <=> Fumarate. Reaction R02164 (TUZN_0605, TUZN_0947, TUZN_0606, TUZN_0946, TUZN_0607, TUZN_0608), as in step 6 of reaction sequence 1.
9) Fumarate <=> (S)-Malate. Reaction R01082 (TUZN_1738, TUZN_1739, TUZN_1016), as in step 5 of reaction sequence 1.
10) (S)-Malate <=> Oxaloacetate. Reaction R00342 (TUZN_2130), as in step 4 of reaction sequence 1.

Reaction sequence 4
1) D-Gluconic acid => 2-Dehydro-3-deoxy-D-gluconate. D-Gluconic acid <=> 2-Dehydro-3-deoxy-D-gluconate + H2O (R01538, EC 4.2.1.140). Catalysed by gluconate/galactonate dehydratase: TUZN_0958, TUZN_0966.
2) 2-Dehydro-3-deoxy-D-gluconate => 2-Dehydro-3-deoxy-6-phospho-D-gluconate. ATP + 2-Dehydro-3-deoxy-D-gluconate <=> ADP + 2-Dehydro-3-deoxy-6-phospho-D-gluconate (R01541, EC 2.7.1.178). Catalysed by 2-dehydro-3-deoxyglucono/galactono-kinase: TUZN_0956.
3) 2-Dehydro-3-deoxy-6-phospho-D-gluconate <=> D-Glyceraldehyde 3-phosphate + Pyruvate (R05605, EC 4.1.2.55). Catalysed by 2-dehydro-3-deoxy-phosphogluconate/2-dehydro-3-deoxy-6-phosphogalactonate aldolase: TUZN_0957.
4) New starting compound: D-Galactonate => 2-Dehydro-3-deoxy-D-galactonate. D-Galactonate <=> 2-Dehydro-3-deoxy-D-galactonate + H2O (R03033, EC 4.2.1.140). Catalysed by gluconate/galactonate dehydratase: TUZN_0958, TUZN_0966.
5) 2-Dehydro-3-deoxy-D-galactonate => 2-Dehydro-3-deoxy-6-phospho-D-galactonate. ATP + 2-Dehydro-3-deoxy-D-galactonate <=> ADP + 2-Dehydro-3-deoxy-6-phospho-D-galactonate (R03387, EC 2.7.1.178). Catalysed by 2-dehydro-3-deoxyglucono/galactono-kinase: TUZN_0956.
6) 2-Dehydro-3-deoxy-6-phospho-D-galactonate => D-Glyceraldehyde 3-phosphate. 2-Dehydro-3-deoxy-6-phospho-D-galactonate <=> Pyruvate + D-Glyceraldehyde 3-phosphate (R01064, EC 4.1.2.55). Catalysed by 2-dehydro-3-deoxy-phosphogluconate/2-dehydro-3-deoxy-6-phosphogalactonate aldolase: TUZN_0957.
7) D-Glyceraldehyde 3-phosphate => 3-Phospho-D-glycerate. D-Glyceraldehyde 3-phosphate + NADP+ + H2O <=> 3-Phospho-D-glycerate + NADPH + H+ (R01058, EC 1.2.1.90). Catalysed by glyceraldehyde-3-phosphate dehydrogenase [NAD(P)+]: TUZN_1133. Alternatively: D-Glyceraldehyde 3-phosphate + NAD+ + H2O <=> 3-Phospho-D-glycerate + NADH + H+ (R10860, EC 1.2.1.90). Catalysed by glyceraldehyde-3-phosphate dehydrogenase [NAD(P)+]: TUZN_1133.

Reaction sequence 5 (genes listed for only part of it)
1) Oxaloacetate + Propanoyl-CoA <=> 2-Methylcitrate. Reaction R00931. No gene is listed for this step.
2) 2-Methylcitrate => 2-Methyl-trans-aconitate. Reaction R11263. No gene is listed for this step.
3) 2-Methyl-trans-aconitate => (Z)-But-2-ene-1,2,3-tricarboxylate. Reaction R11264. No gene is listed for this step.
- Alternative to steps 2-3: 2-Methylcitrate => (Z)-But-2-ene-1,2,3-tricarboxylate. 2-Methylcitrate <=> (Z)-But-2-ene-1,2,3-tricarboxylate + H2O (R04424, EC 4.2.1.79). Catalysed by 2-methylcitrate dehydratase: TUZN_2040.
4) (Z)-But-2-ene-1,2,3-tricarboxylate <=> (2S,3R)-3-Hydroxybutane-1,2,3-tricarboxylate. (2S,3R)-3-Hydroxybutane-1,2,3-tricarboxylate <=> (Z)-But-2-ene-1,2,3-tricarboxylate + H2O (R04425, EC 4.2.1.99). Catalysed by aconitate hydratase A / 2-methylisocitrate dehydratase: TUZN_0781.
5) (2S,3R)-3-Hydroxybutane-1,2,3-tricarboxylate <=> Succinate. (2S,3R)-3-Hydroxybutane-1,2,3-tricarboxylate <=> Pyruvate + Succinate (R00409, EC 4.1.3.30). Catalysed by methylisocitrate lyase: TUZN_2039.
6) Succinate <=> Fumarate. Reaction R02164 (TUZN_0605, TUZN_0947, TUZN_0606, TUZN_0946, TUZN_0607, TUZN_0608), as in step 6 of reaction sequence 1.
7) Fumarate <=> (S)-Malate. Reaction R01082 (TUZN_1738, TUZN_1739, TUZN_1016), as in step 5 of reaction sequence 1.
8) (S)-Malate <=> Oxaloacetate. Reaction R00342 (TUZN_2130), as in step 4 of reaction sequence 1.

Reaction sequence 6
1) D-Gluconic acid => 2-Dehydro-3-deoxy-D-gluconate. Reaction R01538 (TUZN_0958, TUZN_0966), as in step 1 of reaction sequence 4.
2) 2-Dehydro-3-deoxy-D-gluconate <=> D-Glyceraldehyde + Pyruvate (R08570, EC 4.1.2.55). Catalysed by 2-dehydro-3-deoxy-phosphogluconate/2-dehydro-3-deoxy-6-phosphogalactonate aldolase: TUZN_0957.
3) New starting compound: D-Galactonate => 2-Dehydro-3-deoxy-D-galactonate. Reaction R03033 (TUZN_0958, TUZN_0966), as in step 4 of reaction sequence 4.
4) 2-Dehydro-3-deoxy-D-galactonate => D-Glyceraldehyde + Pyruvate. 2-Dehydro-3-deoxy-D-galactonate <=> Pyruvate + D-Glyceraldehyde (R10616, EC 4.1.2.55). Catalysed by 2-dehydro-3-deoxy-phosphogluconate/2-dehydro-3-deoxy-6-phosphogalactonate aldolase: TUZN_0957.
5) D-Glyceraldehyde => D-Glycerate. D-Glyceraldehyde + H2O + Oxidized ferredoxin <=> D-Glycerate + H+ + Reduced ferredoxin (R08571, EC 1.2.7.5). Catalysed by aldehyde:ferredoxin oxidoreductase: TUZN_1735, TUZN_2158.

Reaction sequence 7
1) D-Fructose 6-phosphate <=> D-arabino-Hex-3-ulose 6-phosphate. D-arabino-Hex-3-ulose 6-phosphate <=> D-Fructose 6-phosphate (R05339, EC 5.3.1.27). Catalysed by 6-phospho-3-hexuloisomerase: TUZN_0737.
2) D-arabino-Hex-3-ulose 6-phosphate <=> D-Ribulose 5-phosphate. D-Ribulose 5-phosphate + Formaldehyde <=> D-arabino-Hex-3-ulose 6-phosphate (R05338, EC 4.1.2.43). Catalysed by 3-hexulose-6-phosphate synthase: TUZN_2015.
3) D-Ribulose 5-phosphate <=> D-Ribose 5-phosphate. D-Ribose 5-phosphate <=> D-Ribulose 5-phosphate (R01056, EC 5.3.1.6). Catalysed by ribose 5-phosphate isomerase A: TUZN_1444.

Reaction sequence 8 (genes listed for only part of it)
1) Glycine => L-Serine. 5,10-Methylenetetrahydrofolate + Glycine + H2O <=> Tetrahydrofolate + L-Serine (R00945, EC 2.1.2.1). Catalysed by glycine hydroxymethyltransferase: TUZN_1591.
2) L-Serine => Hydroxypyruvate. Reaction R00588. No gene is listed for this step.
3) Hydroxypyruvate => D-Glycerate. Reaction R01388. No gene is listed for this step.
4) D-Glycerate => 2-Phospho-D-glycerate. D-Glycerate + ATP <=> 2-Phospho-D-glycerate + ADP (R08572, EC 2.7.1.165). Catalysed by glycerate 2-kinase: TUZN_0409.
5) 2-Phospho-D-glycerate <=> Phosphoenolpyruvate. Reaction R00658 (TUZN_1605), as in step 9 of reaction sequence 2.
6) Phosphoenolpyruvate => Oxaloacetate. Reaction R00345 (TUZN_0944, TUZN_1658), as in step 3 of reaction sequence 1.
7) Oxaloacetate <=> (S)-Malate. Reaction R00342 (TUZN_2130), as in step 4 of reaction sequence 1.
8) (S)-Malate => L-Malyl-CoA. Reaction R01256. No gene is listed for this step.
9) L-Malyl-CoA <=> Glyoxylate. Reaction R00473. No gene is listed for this step.
10) Glyoxylate => Glycine. Reaction R00588. No gene is listed for this step.

Reaction sequence 9 (genes listed for only part of it)
1) D-Fructose 6-phosphate + D-Glyceraldehyde 3-phosphate <=> D-Erythrose 4-phosphate + D-Xylulose 5-phosphate (R01067, EC 2.2.1.1). Catalysed by transketolase: TUZN_1752, TUZN_1753.
2) D-Erythrose 4-phosphate + D-Fructose 6-phosphate <=> Sedoheptulose 7-phosphate + D-Glyceraldehyde 3-phosphate. Reaction R08575. No gene is listed for this step.
3) Sedoheptulose 7-phosphate + D-Glyceraldehyde 3-phosphate <=> D-Ribose 5-phosphate + D-Xylulose 5-phosphate (R01641, EC 2.2.1.1). Catalysed by transketolase: TUZN_1752, TUZN_1753.
4) D-Xylulose 5-phosphate <=> D-Ribulose 5-phosphate. Reaction R01529. No gene is listed for this step.
5) D-Ribulose 5-phosphate <=> D-Ribose 5-phosphate. Reaction R01056 (TUZN_1444), as in step 3 of reaction sequence 7.

Reaction sequence 10 (genes listed for only part of it)
1) 3-Phospho-D-glycerate => 3-Phosphonooxypyruvate. 3-Phospho-D-glycerate + NAD+ <=> 3-Phosphonooxypyruvate + NADH + H+ (R01513, EC 1.1.1.95). Catalysed by D-3-phosphoglycerate dehydrogenase / 2-oxoglutarate reductase: TUZN_1375.
2) 3-Phosphonooxypyruvate => O-Phospho-L-serine. Reaction R04173. No gene is listed for this step.
3) O-Phospho-L-serine => L-Serine. O-Phospho-L-serine + H2O <=> L-Serine + Orthophosphate (R00582, EC 3.1.3.3). Catalysed by phosphoserine phosphatase: TUZN_0321.

Further reactions
- Propenoyl-CoA => Propanoyl-CoA. Propanoyl-CoA + NADP+ <=> Propenoyl-CoA + NADPH + H+ (R00919, EC 1.3.1.84). Catalysed by acryloyl-coenzyme A reductase: TUZN_1795.
- D-Fructose 1,6-bisphosphate => D-Fructose 6-phosphate. D-Fructose 1,6-bisphosphate + H2O <=> D-Fructose 6-phosphate + Orthophosphate (R00762, EC 3.1.3.11). Catalysed by fructose 1,6-bisphosphate aldolase/phosphatase: TUZN_1742.
- D-Erythrose 4-phosphate + Glycerone phosphate => Sedoheptulose 1,7-bisphosphate. Sedoheptulose 1,7-bisphosphate <=> Glycerone phosphate + D-Erythrose 4-phosphate (R01829, EC 4.1.2.13). Catalysed by fructose-bisphosphate aldolase, class I: TUZN_0390.
- Pyruvate => Phosphoenolpyruvate. ATP + Pyruvate + Orthophosphate <=> AMP + Phosphoenolpyruvate + Diphosphate (R00206, EC 2.7.9.1). Catalysed by pyruvate, orthophosphate dikinase: TUZN_0322.
- Glycine => Ammonia. Glycine + Tetrahydrofolate + NAD+ <=> 5,10-Methylenetetrahydrofolate + Ammonia + CO2 + NADH + H+ (R01221, EC 1.4.1.27). Catalysed by dihydrolipoyl dehydrogenase: TUZN_0270, TUZN_1030.
- (S)-Malate <=> Pyruvate. (S)-Malate + NAD+ <=> Pyruvate + CO2 + NADH + H+ (R00214, EC 1.1.1.38). Catalysed by malate dehydrogenase (oxaloacetate-decarboxylating): TUZN_2021.
- Acetate => Acetyl-CoA. ATP + Acetate + CoA <=> AMP + Diphosphate + Acetyl-CoA (R00235, EC 6.2.1.1). Catalysed by acetyl-CoA synthetase: TUZN_0204, TUZN_0208, TUZN_1743, TUZN_2145, TUZN_2216.
- Dihydrolipoylprotein => Lipoylprotein. Dihydrolipoylprotein + NAD+ <=> Lipoylprotein + NADH + H+ (R03815, EC 1.8.1.4). Catalysed by dihydrolipoyl dehydrogenase: TUZN_0270, TUZN_1030.
- D-Ribose 5-phosphate <=> 5-Phospho-alpha-D-ribose 1-diphosphate. ATP + D-Ribose 5-phosphate <=> AMP + 5-Phospho-alpha-D-ribose 1-diphosphate (R01049, EC 2.7.6.1). Catalysed by ribose-phosphate pyrophosphokinase: TUZN_0671.
- (S)-Malate <=> Acetyl-CoA + Glyoxylate. (S)-Malate + CoA <=> Acetyl-CoA + H2O + Glyoxylate (R00472, EC 2.3.3.9). Catalysed by malate synthase: TUZN_0510.
- Pyruvate => Acetyl-CoA. Pyruvate + CoA + NAD+ <=> Acetyl-CoA + CO2 + NADH + H+ (R00209, EC 1.2.1.104). Catalysed by pyruvate dehydrogenase E1 component subunit alpha: TUZN_1027; pyruvate dehydrogenase E1 component subunit beta: TUZN_1028; dihydrolipoyl dehydrogenase: TUZN_0270, TUZN_1030; pyruvate dehydrogenase E2 component (dihydrolipoyllysine-residue acetyltransferase): TUZN_1029.
- 2-Oxoglutarate => Succinyl-CoA. 2-Oxoglutarate + CoA + NAD+ <=> Succinyl-CoA + CO2 + NADH + H+ (R08549, EC 1.2.1.105). Catalysed by dihydrolipoyl dehydrogenase: TUZN_0270, TUZN_1030.
- alpha-D-Glucose 6-phosphate <=> beta-D-Fructose 6-phosphate (R02740, EC 5.3.1.9). Catalysed by glucose/mannose-6-phosphate isomerase: TUZN_0650.
- L-Serine => Ammonia + Pyruvate. L-Serine <=> Pyruvate + Ammonia (R00220, EC 4.3.1.19). Catalysed by threonine dehydratase: TUZN_0538.
- Ammonia => Carbamoyl phosphate. ATP + Ammonia + HCO3- <=> ADP + Carbamoyl phosphate + H2O (R00150, EC 2.7.2.2). Catalysed by carbamate kinase: TUZN_0442.
- Formate => CO2. Formate + NAD+ <=> H+ + CO2 + NADH (R00519, EC 1.17.1.9). Catalysed by formate dehydrogenase major subunit: TUZN_1229; formate dehydrogenase iron-sulfur subunit: TUZN_1230; formate dehydrogenase subunit gamma: TUZN_1231.

Other genes on the map
- TUZN_0839: glucose dehydrogenase [K22969; EC 1.1.1.47]

The pathway described above: Carbon metabolism - Thermoproteus uzoniensis
KEGG pathway tuz01200
Class: Pathway map

Carbon metabolism is the most basic aspect of life. This map presents an overall view of central carbon metabolism, where the number of carbons is shown for each compound denoted by a circle, excluding a cofactor (CoA, CoM, THF, or THMPT) that is replaced by an asterisk. The map contains carbon utilization pathways of glycolysis (map00010), pentose phosphate pathway (map00030), and citrate cycle (map00020), and six known carbon fixation pathways (map00710 and map00720) as well as some pathways of methane metabolism (map00680). The six carbon fixation pathways are: (1) reductive pentose phosphate cycle (Calvin cycle) in plants and cyanobacteria that perform oxygenic photosynthesis, (2) reductive citrate cycle in photosynthetic green sulfur bacteria and some chemolithoautotrophs, (3) 3-hydroxypropionate bi-cycle in photosynthetic green nonsulfur bacteria, two variants of 4-hydroxybutyrate pathways in Crenarchaeota called (4) hydroxypropionate-hydroxybutyrate cycle and (5) dicarboxylate-hydroxybutyrate cycle, and (6) reductive acetyl-CoA pathway in methanogenic bacteria.

Modules complete in this genome
- Non-phosphorylative Entner-Doudoroff pathway, gluconate/galactonate => glycerate (M00309)
- Dicarboxylate-hydroxybutyrate cycle (M00374)
- Citrate cycle, first carbon oxidation, oxaloacetate => 2-oxoglutarate (M00010)
- Citrate cycle, second carbon oxidation, 2-oxoglutarate => oxaloacetate (M00011)
- Glycolysis, core module involving three-carbon compounds (M00002)
- PRPP biosynthesis, ribose-5P => PRPP (M00005)
- Glycolysis (Embden-Meyerhof pathway), glucose => pyruvate (M00001)
- Citrate cycle (TCA cycle, Krebs cycle) (M00009)
- Semi-phosphorylative Entner-Doudoroff pathway, gluconate/galactonate => glycerate-3P (M00633)
- Pentose phosphate pathway, archaea, fructose-6P => ribose-5P (M00580)
- CAM (Crassulacean acid metabolism), dark (M00168)
- Pyruvate oxidation, pyruvate => acetyl-CoA (M00307)
- Methylcitrate cycle (M00982)
